One subsystem of AGORA2 Escherichia coli DEC6C, a genome-scale metabolic model of Escherichia coli DEC6C, version 2.01: 31 reactions and 35 genes.

1. acyl-CoA dehydrogenase (Isobutiryl-CoA), EC 1.3.8.1
   2 isobutyryl-CoA(4-) + O2 -> 2 2-Methylprop-2-enoyl-CoA + 2 Water  (cytosol)
   Genes: ECDEC6C_RS02120

2. (2S)-alpha-Leucine 2,3-aminomutase
   L-leucine <-> (3R)-beta-Leucine  (cytosol)
   Genes: ECDEC6C_RS14780

3. dihydroxy-acid dehydratase (2,3-dihydroxy-3-methylbutanoate), EC 4.2.1.9
   (R)-2,3-Dihydroxy-3-methylbutanoate -> 3-methyl-2-oxobutanoate + Water  (cytosol)
   Genes: 868162.3.4564.peg

4. 3-methyl-2-oxobutanoate synthase, EC 2.3.3.13, 4.1.3.12
   3-Carboxy-3-hydroxy-4-methylpentanoate + Coenzyme A + proton <-> 3-methyl-2-oxobutanoate + Acetyl-CoA + Water  (cytosol)
   Genes: 868162.3.257.peg

5. Valine Transaminase, EC 2.6.1.42, 2.6.1.6
   2-Oxoglutarate + L-valine <-> 3-methyl-2-oxobutanoate + L-glutamate  (cytosol)
   Genes: 868162.3.4563_18.peg

6. Valine-pyruvate aminotransferase, reversible, EC 2.6.1.66
   Pyruvate + L-valine <-> 3-methyl-2-oxobutanoate + L-alanine  (cytosol)
   Genes: 868162.3.4354.peg or 868162.3.4355.peg

7. Isoleucine Transaminase, EC 2.6.1.42
   2-Oxoglutarate + L-isoleucine <-> 3-methyl-2-oxopentanoate + L-glutamate  (cytosol)
   Genes: 868162.3.4563_18.peg

8. 2-oxoisovalerate dehydrogenase (acylating; 3-methyl-2-oxopentanoate), EC 1.2.1.25
   3-methyl-2-oxopentanoate + Coenzyme A + Nicotinamide adenine dinucleotide -> 2-methylbutanoyl-CoA(4-) + Carbon dioxide + Nicotinamide adenine dinucleotide - reduced  (cytosol)

9. (S)-2-methylbutanoyl-CoA:oxygen 2,3-oxidoreductase, EC 1.3.8.1
   2 2-methylbutanoyl-CoA(4-) + O2 -> 2 2-methylcrotonoyl-CoA(4-) + 2 Water  (cytosol)
   Genes: ECDEC6C_RS02120

10. Leucine Transaminase, EC 2.6.1.42, 2.6.1.6, 2.6.1.67
   2-Oxoglutarate + L-leucine <-> 4-methyl-2-oxopentanoate + L-glutamate  (cytosol)
   Genes: 868162.3.4563_18.peg

11. 2-oxoisovalerate dehydrogenase (acylating; 4-methyl-2-oxopentaoate), EC 1.2.1.25
   4-methyl-2-oxopentanoate + Coenzyme A + Nicotinamide adenine dinucleotide <-> Carbon dioxide + Isovaleryl-CoA + Nicotinamide adenine dinucleotide - reduced  (cytosol)

12. 3 hydroxyisobutyrate dehydrogenase, EC 1.1.1.31
   3-hydroxy-2-methylpropanoate + Nicotinamide adenine dinucleotide -> 2-methyl-3-oxopropanoate + proton + Nicotinamide adenine dinucleotide - reduced  (cytosol)
   Genes: ECDEC6C_RS15160 or ECDEC6C_RS23150

13. (2R,3S)-3-methylmalate:NAD+ oxidoreductase
   D-erythro-3-Methylmalate + Nicotinamide adenine dinucleotide -> 2-Oxobutanoate + Carbon dioxide + Nicotinamide adenine dinucleotide - reduced  (cytosol)
   Genes: 868162.3.256.peg

14. (S)-2-Aceto-2-hydroxybutanoate pyruvate-lyase (carboxylating), EC 2.2.1.6
   2-Oxobutanoate + Hydroxy ethyl Thiamin diphosphate <-> (S)-2-Aceto-2-hydroxybutanoate + Thiamine diphosphate  (cytosol)
   Genes: 868162.3.260_6.peg or 868162.3.261_7.peg or 868162.3.4469_7.peg or 868162.3.4470_6.peg or 868162.3.4561_6.peg or 868162.3.4562_7.peg

15. (S)-2-Aceto-2-hydroxybutanoate isomerase, EC 1.1.1.86, 5.4.99.3
   (S)-2-Aceto-2-hydroxybutanoate <-> (R)-3-Hydroxy-3-methyl-2-oxopentanoate  (cytosol)
   Genes: (WP_000024939.1 or ECDEC6C_RS22795) or (WP_000024939.1 or ECDEC6C_RS22795)

16. (R)-2,3-Dihydroxy-3-methylpentanoate:NADP+ oxidoreductase, EC 1.1.1.86
   (R)-2,3-Dihydroxy-3-methylpentanoate + Nicotinamide adenine dinucleotide phosphate <-> (R)-3-Hydroxy-3-methyl-2-oxopentanoate + proton + Nicotinamide adenine dinucleotide phosphate - reduced  (cytosol)
   Genes: (ECDEC6C_RS22795 or WP_000024939.1) or (ECDEC6C_RS22795 or WP_000024939.1)

17. ketol-acid reductoisomerase (2-Acetolactate), EC 1.1.1.86
   (S)-2-Aceto-2-hydroxybutanoate + proton + Nicotinamide adenine dinucleotide phosphate - reduced <-> (R)-2,3-Dihydroxy-3-methylpentanoate + Nicotinamide adenine dinucleotide phosphate  (cytosol)
   Genes: 868162.3.4567.peg

18. Dihydroxy-acid dehydratase (2,3-dihydroxy-3-methylpentanoate), EC 4.2.1.9
   (R)-2,3-Dihydroxy-3-methylpentanoate -> 3-methyl-2-oxopentanoate + Water  (cytosol)
   Genes: 868162.3.4564.peg

19. pyruvatethiamin diphosphate acetaldehydetransferase, EC 2.2.1.6
   proton + Pyruvate + Thiamine diphosphate -> Carbon dioxide + Hydroxy ethyl Thiamin diphosphate  (cytosol)
   Genes: ((ECDEC6C_RS22765 or ECDEC6C_RS22235 or ECDEC6C_RS01305) and (ECDEC6C_RS22770 or WP_001300383.1 or ECDEC6C_RS22230 or ECDEC6C_RS01310)) or (ECDEC6C_RS01490 or WP_000003820.1)

20. 2-Acetolactate pyruvate-lyase (carboxylating), EC 2.2.1.6
   (S)-2-Acetolactate + Thiamine diphosphate <-> Hydroxy ethyl Thiamin diphosphate + Pyruvate  (cytosol)
   Genes: 868162.3.260_6.peg or 868162.3.261_7.peg or 868162.3.4469_7.peg or 868162.3.4470_6.peg or 868162.3.4561_6.peg or 868162.3.4562_7.peg

21. Lipoamide synthase, EC 1.2.4.1
   S-Acetyldihydrolipoamide + Thiamine diphosphate -> Hydroxy ethyl Thiamin diphosphate + lipoamide  (cytosol)
   Genes: WP_000003820.1 or ECDEC6C_RS01490

22. 3-isopropylmalate dehydrogenase (EC 1.1.1.85)
   3-Carboxy-2-hydroxy-4-methylpentanoate + Nicotinamide adenine dinucleotide <-> 3-Carboxy-4-methyl-2-oxopentanoate + proton + Nicotinamide adenine dinucleotide - reduced  (cytosol)
   Genes: 868162.3.256.peg

23. 2-Oxo-4-methyl-3-carboxypentanoate decarboxylation, EC 1.1.1.85
   3-Carboxy-4-methyl-2-oxopentanoate + proton -> 4-methyl-2-oxopentanoate + Carbon dioxide  (cytosol)

24. 3-isopropylmalate dehydratase, EC 4.2.1.33
   3-Carboxy-2-hydroxy-4-methylpentanoate <-> 2-Isopropylmaleate + Water  (cytosol)
   Genes: 868162.3.254_16.peg or 868162.3.255_15.peg

25. 2-isopropylmalate hydratase, EC 4.2.1.33
   2-Isopropylmaleate + Water <-> 3-Carboxy-3-hydroxy-4-methylpentanoate  (cytosol)
   Genes: 868162.3.254_16.peg or 868162.3.255_15.peg

26. ketol-acid reductoisomerase (2,3-dihydroxy-3-methylbutanoate), EC 1.1.1.86
   (R)-2,3-Dihydroxy-3-methylbutanoate + Nicotinamide adenine dinucleotide phosphate <-> (S)-2-Acetolactate + proton + Nicotinamide adenine dinucleotide phosphate - reduced  (cytosol)
   Genes: 868162.3.4567.peg

27. (S)-2-Acetolactate isomerase, EC 5.4.99.3, 1.1.1.86
   (S)-2-Acetolactate <-> 2-Oxo-3-hydroxyisovalerate  (cytosol)
   Genes: 868162.3.4567.peg

28. ketol-acid reductoisomerase (2,3-dihydroxy-3-methylbutanoate), EC 1.1.1.86
   (R)-2,3-Dihydroxy-3-methylbutanoate + Nicotinamide adenine dinucleotide phosphate <-> 2-Oxo-3-hydroxyisovalerate + proton + Nicotinamide adenine dinucleotide phosphate - reduced  (cytosol)
   Genes: 868162.3.4567.peg

29. 2-Methylacetyl-CoA thiolase, EC 2.3.1.16
   2-methylacetoacetyl-CoA(4-) + Coenzyme A -> Acetyl-CoA + Propanoyl-CoA  (cytosol)
   Genes: ECDEC6C_RS14605 or ECDEC6C_RS23145 or ECDEC6C_RS15165

30. Methylmalonyl Coenzyme A Decarboxylase, EC 4.1.1.9
   proton + (S)-methylmalonyl-CoA(5-) -> Carbon dioxide + Propanoyl-CoA  (cytosol)
   Genes: ECDEC6C_RS18205 or WP_000122080.1

31. (2R,3S)-2-methylmalyl-CoA hydro-lyase (2-methylfumaryl-CoA-forming)
   L-erythro-3-Methylmalyl-CoA <-> Water + proton + Mesaconyl-CoA  (cytosol)
   Genes: ECDEC6C_RS23150 or ECDEC6C_RS15160

Genes: ECDEC6C_RS22795, WP_000024939.1, 868162.3.257.peg, 868162.3.260_6.peg, 868162.3.261_7.peg, 868162.3.4469_7.peg, 868162.3.4470_6.peg, 868162.3.4561_6.peg, 868162.3.4562_7.peg, ECDEC6C_RS22765, ECDEC6C_RS22235, ECDEC6C_RS01305, ECDEC6C_RS22770, WP_001300383.1, ECDEC6C_RS22230, ECDEC6C_RS01310, ECDEC6C_RS01490, WP_000003820.1, ECDEC6C_RS02120, 868162.3.4567.peg, ECDEC6C_RS14780, 868162.3.4564.peg, ECDEC6C_RS15160, ECDEC6C_RS23150, 868162.3.4563_18.peg, 868162.3.256.peg, 868162.3.254_16.peg, 868162.3.255_15.peg, ECDEC6C_RS14605, ECDEC6C_RS23145, ECDEC6C_RS15165, ECDEC6C_RS18205, WP_000122080.1, 868162.3.4354.peg, 868162.3.4355.peg

Subsystem: Valine, leucine, and isoleucine metabolism